One subsystem of Path2Models BMID000000141264, a genome-scale metabolic model of Acetobacter pasteurianus IFO 3283-12: 2 reactions and 2 genes.
The model assigns no subsystems; reactions are grouped by the KEGG pathway of their KEGG reaction, so a group may be only a fragment of its pathway. Arrows are two-way because the pipeline did not curate directions.

1. squalene mutase (cyclizing), EC 5.4.99.17
   squalene ⇌ hop-22(29)-ene  (intracellular)
   Genes: APA12_01950 or APA12_13100
   KEGG R07322

2. squalene mutase (cyclizing), EC 4.2.1.129, 5.4.99.17
   H2O + squalene ⇌ hopan-22-ol  (intracellular)
   Genes: APA12_01950 or APA12_13100
   KEGG R07323

Subsystem: Sesquiterpenoid and triterpenoid biosynthesis